Pathway: Biosynthesis of secondary metabolites - Pseudobutyrivibrio xylanivorans (part 1 of 2)
KEGG pathway pxv01110
Organism: Pseudobutyrivibrio xylanivorans (Prokaryotes > Bacteria > Clostridia > Pseudobutyrivibrio)
Genes are placed on KEGG's reference pathway by orthology. The organism may not use every step.
Class: Pathway map

## Valine/isoleucine biosynthesis, pyruvate => valine / 2-oxobutanoate => isoleucine (module M00019, complete in this genome)
Step 1: Pyruvate <=> (S)-2-Acetolactate. (S)-2-Acetolactate + CO2 <=> 2 Pyruvate (R00226, EC 2.2.1.6). Catalysed by acetolactate synthase I/II/III large subunit: ilvB (FXF36_01490), ilvB (FXF36_02240), FXF36_03195; acetolactate synthase I/III small subunit: ilvN (FXF36_02235), ilvN (FXF36_13125).
Step 2: (S)-2-Acetolactate <=> 3-Hydroxy-3-methyl-2-oxobutanoic acid (R05071, EC 1.1.1.86). Catalysed by ketol-acid reductoisomerase: ilvC (FXF36_13120).
Step 3: 3-Hydroxy-3-methyl-2-oxobutanoic acid <=> (R)-2,3-Dihydroxy-3-methylbutanoate. (R)-2,3-Dihydroxy-3-methylbutanoate + NADP+ <=> 3-Hydroxy-3-methyl-2-oxobutanoic acid + NADPH + H+ (R04440, EC 1.1.1.86). Catalysed by ketol-acid reductoisomerase: ilvC.
  Alternative to steps 2-3: (S)-2-Acetolactate => (R)-2,3-Dihydroxy-3-methylbutanoate. (R)-2,3-Dihydroxy-3-methylbutanoate + NADP+ <=> (S)-2-Acetolactate + NADPH + H+ (R04439, EC 1.1.1.86). Catalysed by ketol-acid reductoisomerase: ilvC.
Step 4: (R)-2,3-Dihydroxy-3-methylbutanoate <=> 3-Methyl-2-oxobutanoic acid. (R)-2,3-Dihydroxy-3-methylbutanoate <=> 3-Methyl-2-oxobutanoic acid + H2O (R04441, EC 4.2.1.9). Catalysed by dihydroxy-acid dehydratase: ilvD (FXF36_01495).
Step 5: 3-Methyl-2-oxobutanoic acid <=> L-Valine. L-Valine + 2-Oxoglutarate <=> 3-Methyl-2-oxobutanoic acid + L-Glutamate (R01214, EC 2.6.1.42). Catalysed by branched-chain amino acid aminotransferase: FXF36_05580.
Step 6: New starting compound: 2-Oxobutanoate <=> (S)-2-Aceto-2-hydroxybutanoate. Pyruvate + 2-Oxobutanoate <=> (S)-2-Aceto-2-hydroxybutanoate + CO2 (R08648, EC 2.2.1.6). Catalysed by acetolactate synthase I/II/III large subunit: ilvB, FXF36_03195; acetolactate synthase I/III small subunit: ilvN.
Step 7: (S)-2-Aceto-2-hydroxybutanoate <=> (R)-3-Hydroxy-3-methyl-2-oxopentanoate (R05069, EC 1.1.1.86). Catalysed by ketol-acid reductoisomerase: ilvC.
Step 8: (R)-3-Hydroxy-3-methyl-2-oxopentanoate <=> (R)-2,3-Dihydroxy-3-methylpentanoate. (R)-2,3-Dihydroxy-3-methylpentanoate + NADP+ <=> (R)-3-Hydroxy-3-methyl-2-oxopentanoate + NADPH + H+ (R05068, EC 1.1.1.86). Catalysed by ketol-acid reductoisomerase: ilvC.
Step 9: (R)-2,3-Dihydroxy-3-methylpentanoate <=> (S)-3-Methyl-2-oxopentanoic acid. (R)-2,3-Dihydroxy-3-methylpentanoate <=> (S)-3-Methyl-2-oxopentanoic acid + H2O (R05070, EC 4.2.1.9). Catalysed by dihydroxy-acid dehydratase: ilvD.
Step 10: (S)-3-Methyl-2-oxopentanoic acid <=> L-Isoleucine. L-Isoleucine + 2-Oxoglutarate <=> (S)-3-Methyl-2-oxopentanoic acid + L-Glutamate (R02199, EC 2.6.1.42). Catalysed by branched-chain amino acid aminotransferase: FXF36_05580.

## Histidine biosynthesis, PRPP => histidine (module M00026, complete in this genome)
Step 1: 5-Phospho-alpha-D-ribose 1-diphosphate <=> 1-(5-Phospho-D-ribosyl)-ATP. 1-(5-Phospho-D-ribosyl)-ATP + Diphosphate <=> ATP + 5-Phospho-alpha-D-ribose 1-diphosphate (R01071, EC 2.4.2.17). Catalysed by ATP phosphoribosyltransferase: FXF36_12485; ATP phosphoribosyltransferase regulatory subunit: hisZ (FXF36_12490).
Step 2: 1-(5-Phospho-D-ribosyl)-ATP <=> Phosphoribosyl-AMP. 1-(5-Phospho-D-ribosyl)-ATP + H2O <=> Phosphoribosyl-AMP + Diphosphate (R04035, EC 3.6.1.31). Catalysed by phosphoribosyl-AMP cyclohydrolase / phosphoribosyl-ATP pyrophosphohydrolase: FXF36_12470.
Step 3: Phosphoribosyl-AMP <=> 5-(5-Phospho-D-ribosylaminoformimino)-1-(5-phosphoribosyl)-imidazole-4-carboxamide. Phosphoribosyl-AMP + H2O <=> 5-(5-Phospho-D-ribosylaminoformimino)-1-(5-phosphoribosyl)-imidazole-4-carboxamide (R04037, EC 3.5.4.19). Catalysed by phosphoribosyl-AMP cyclohydrolase / phosphoribosyl-ATP pyrophosphohydrolase: FXF36_12470.
Step 4: 5-(5-Phospho-D-ribosylaminoformimino)-1-(5-phosphoribosyl)-imidazole-4-carboxamide <=> N-(5'-Phospho-D-1'-ribulosylformimino)-5-amino-1-(5''-phospho-D-ribosyl)-4-imidazolecarboxamide (R04640, EC 5.3.1.16). Catalysed by phosphoribosylformimino-5-aminoimidazole carboxamide ribotide isomerase: hisA (FXF36_01850).
Step 5: N-(5'-Phospho-D-1'-ribulosylformimino)-5-amino-1-(5''-phospho-D-ribosyl)-4-imidazolecarboxamide <=> D-erythro-1-(Imidazol-4-yl)glycerol 3-phosphate. N-(5'-Phospho-D-1'-ribulosylformimino)-5-amino-1-(5''-phospho-D-ribosyl)-4-imidazolecarboxamide + L-Glutamine <=> D-erythro-1-(Imidazol-4-yl)glycerol 3-phosphate + 1-(5'-Phosphoribosyl)-5-amino-4-imidazolecarboxamide + L-Glutamate (R04558, EC 4.3.2.10). Catalysed by imidazole glycerol-phosphate synthase subunit HisF: hisF (FXF36_12845); imidazole glycerol-phosphate synthase subunit HisH: hisH (FXF36_12850).
Step 6: D-erythro-1-(Imidazol-4-yl)glycerol 3-phosphate <=> 3-(Imidazol-4-yl)-2-oxopropyl phosphate. D-erythro-1-(Imidazol-4-yl)glycerol 3-phosphate <=> 3-(Imidazol-4-yl)-2-oxopropyl phosphate + H2O (R03457, EC 4.2.1.19). Catalysed by imidazoleglycerol-phosphate dehydratase: hisB (FXF36_12475).
Step 7: 3-(Imidazol-4-yl)-2-oxopropyl phosphate <=> L-Histidinol phosphate. L-Histidinol phosphate + 2-Oxoglutarate <=> 3-(Imidazol-4-yl)-2-oxopropyl phosphate + L-Glutamate (R03243, EC 2.6.1.9). Catalysed by histidinol-phosphate aminotransferase: FXF36_05895.
Step 8: L-Histidinol phosphate <=> L-Histidinol. L-Histidinol phosphate + H2O <=> L-Histidinol + Orthophosphate (R03013, EC 3.1.3.15). Catalysed by histidinol-phosphatase (PHP family): FXF36_08550, FXF36_13875.
Step 9: L-Histidinol <=> L-Histidinal. L-Histidinol + NAD+ <=> L-Histidinal + NADH + H+ (R03012, EC 1.1.1.23). Catalysed by histidinol dehydrogenase: hisD (FXF36_12480).
Step 10: L-Histidinal <=> L-Histidine. L-Histidinal + H2O + NAD+ <=> L-Histidine + NADH + H+ (R01163, EC 1.1.1.23). Catalysed by histidinol dehydrogenase: hisD.

## Lysine biosynthesis, DAP aminotransferase pathway, aspartate => lysine (module M00527, complete in this genome)
Step 1: L-Aspartate <=> 4-Phospho-L-aspartate. ATP + L-Aspartate <=> ADP + 4-Phospho-L-aspartate (R00480, EC 2.7.2.4). Catalysed by aspartate kinase: FXF36_01910.
Step 2: 4-Phospho-L-aspartate <=> L-Aspartate 4-semialdehyde. L-Aspartate 4-semialdehyde + Orthophosphate + NADP+ <=> 4-Phospho-L-aspartate + NADPH + H+ (R02291, EC 1.2.1.11). Catalysed by aspartate-semialdehyde dehydrogenase: asd (FXF36_13210).
Step 3: L-Aspartate 4-semialdehyde <=> (2S,4S)-4-Hydroxy-2,3,4,5-tetrahydrodipicolinate. L-Aspartate 4-semialdehyde + Pyruvate <=> (2S,4S)-4-Hydroxy-2,3,4,5-tetrahydrodipicolinate + H2O (R10147, EC 4.3.3.7). Catalysed by 4-hydroxy-tetrahydrodipicolinate synthase: FXF36_03785, FXF36_07965.
Step 4: (2S,4S)-4-Hydroxy-2,3,4,5-tetrahydrodipicolinate <=> 2,3,4,5-Tetrahydrodipicolinate. 2,3,4,5-Tetrahydrodipicolinate + NAD+ + H2O <=> (2S,4S)-4-Hydroxy-2,3,4,5-tetrahydrodipicolinate + NADH + H+ (R04198, EC 1.17.1.8). Catalysed by 4-hydroxy-tetrahydrodipicolinate reductase: FXF36_07135. Alternatively: 2,3,4,5-Tetrahydrodipicolinate + NADP+ + H2O <=> (2S,4S)-4-Hydroxy-2,3,4,5-tetrahydrodipicolinate + NADPH + H+ (R04199, EC 1.17.1.8). Catalysed by 4-hydroxy-tetrahydrodipicolinate reductase: FXF36_07135.
Step 5: 2,3,4,5-Tetrahydrodipicolinate <=> LL-2,6-Diaminoheptanedioate. LL-2,6-Diaminoheptanedioate + 2-Oxoglutarate <=> 2,3,4,5-Tetrahydrodipicolinate + L-Glutamate + H2O (R07613, EC 2.6.1.83). Catalysed by LL-diaminopimelate aminotransferase: FXF36_01845.
Step 6: LL-2,6-Diaminoheptanedioate <=> meso-2,6-Diaminoheptanedioate (R02735, EC 5.1.1.7). Catalysed by diaminopimelate epimerase: FXF36_03795.
Step 7: meso-2,6-Diaminoheptanedioate <=> L-Lysine. meso-2,6-Diaminoheptanedioate <=> L-Lysine + CO2 (R00451, EC 4.1.1.20). Catalysed by diaminopimelate decarboxylase: FXF36_02810, FXF36_03265.

## Tryptophan biosynthesis, chorismate => tryptophan (module M00023, complete in this genome)
Step 1: Chorismate <=> Anthranilate. Chorismate + Ammonia <=> Anthranilate + Pyruvate + H2O (R00985, EC 4.1.3.27). Catalysed by anthranilate synthase component I: trpE (FXF36_14045); anthranilate synthase component II: FXF36_14040. Alternatively: Chorismate + L-Glutamine <=> Anthranilate + Pyruvate + L-Glutamate (R00986, EC 4.1.3.27). Catalysed by anthranilate synthase component I: trpE; anthranilate synthase component II: FXF36_14040.
Step 2: Anthranilate <=> N-(5-Phospho-D-ribosyl)anthranilate. N-(5-Phospho-D-ribosyl)anthranilate + Diphosphate <=> Anthranilate + 5-Phospho-alpha-D-ribose 1-diphosphate (R01073, EC 2.4.2.18). Catalysed by anthranilate phosphoribosyltransferase: trpD (FXF36_14065).
Step 3: N-(5-Phospho-D-ribosyl)anthranilate <=> 1-(2-Carboxyphenylamino)-1-deoxy-D-ribulose 5-phosphate (R03509, EC 5.3.1.24). Catalysed by phosphoribosylanthranilate isomerase: trpB (FXF36_14055).
Step 4: 1-(2-Carboxyphenylamino)-1-deoxy-D-ribulose 5-phosphate <=> Indoleglycerol phosphate. 1-(2-Carboxyphenylamino)-1-deoxy-D-ribulose 5-phosphate <=> Indoleglycerol phosphate + CO2 + H2O (R03508, EC 4.1.1.48). Catalysed by indole-3-glycerol phosphate synthase: trpC (FXF36_14060).
Step 5: Indoleglycerol phosphate <=> L-Tryptophan. L-Serine + Indoleglycerol phosphate <=> L-Tryptophan + D-Glyceraldehyde 3-phosphate + H2O (R02722, EC 4.2.1.20). Catalysed by tryptophan synthase alpha chain: FXF36_14050; tryptophan synthase beta chain: trpB.

## Threonine biosynthesis, aspartate => homoserine => threonine (module M00018, complete in this genome)
Step 1: L-Aspartate <=> 4-Phospho-L-aspartate. Reaction R00480 (FXF36_01910), as in step 1 of module M00527.
Step 2: 4-Phospho-L-aspartate <=> L-Aspartate 4-semialdehyde. Reaction R02291 (asd), as in step 2 of module M00527.
Step 3: L-Aspartate 4-semialdehyde <=> L-Homoserine. L-Homoserine + NAD+ <=> L-Aspartate 4-semialdehyde + NADH + H+ (R01773, EC 1.1.1.3). Catalysed by homoserine dehydrogenase: FXF36_07545. Alternatively: L-Homoserine + NADP+ <=> L-Aspartate 4-semialdehyde + NADPH + H+ (R01775, EC 1.1.1.3). Catalysed by homoserine dehydrogenase: FXF36_07545.
Step 4: L-Homoserine <=> O-Phospho-L-homoserine. ATP + L-Homoserine <=> ADP + O-Phospho-L-homoserine (R01771, EC 2.7.1.39). Catalysed by phosphoserine / homoserine phosphotransferase: thrH (FXF36_07540).
Step 5: O-Phospho-L-homoserine <=> L-Threonine. O-Phospho-L-homoserine + H2O <=> L-Threonine + Orthophosphate (R01466, EC 4.2.3.1). Catalysed by threonine synthase: FXF36_14385.

## Leucine biosynthesis, 2-oxoisovalerate => 2-oxoisocaproate (module M00432, complete in this genome)
Step 1: 3-Methyl-2-oxobutanoic acid + Acetyl-CoA <=> alpha-Isopropylmalate. alpha-Isopropylmalate + CoA <=> Acetyl-CoA + 3-Methyl-2-oxobutanoic acid + H2O (R01213, EC 2.3.3.13). Catalysed by 2-isopropylmalate synthase: leuA (FXF36_03460).
Step 2: alpha-Isopropylmalate <=> (2R,3S)-3-Isopropylmalate. alpha-Isopropylmalate <=> 2-Isopropylmaleate + H2O (R03968, EC 4.2.1.33). Catalysed by 3-isopropylmalate/(R)-2-methylmalate dehydratase large subunit: FXF36_11305, FXF36_11315; 3-isopropylmalate/(R)-2-methylmalate dehydratase small subunit: leuD (FXF36_11300), FXF36_11310. Then: (2R,3S)-3-Isopropylmalate <=> 2-Isopropylmaleate + H2O (R04001, EC 4.2.1.33). Catalysed by 3-isopropylmalate/(R)-2-methylmalate dehydratase large subunit: FXF36_11305, FXF36_11315; 3-isopropylmalate/(R)-2-methylmalate dehydratase small subunit: leuD, FXF36_11310.
Step 3: (2R,3S)-3-Isopropylmalate => 4-Methyl-2-oxopentanoate. (2R,3S)-3-Isopropylmalate + NAD+ <=> (2S)-2-Isopropyl-3-oxosuccinate + NADH + H+ (R04426, EC 1.1.1.85). Catalysed by 3-isopropylmalate dehydrogenase: leuB (FXF36_01500). Then: 4-Methyl-2-oxopentanoate + CO2 <=> (2S)-2-Isopropyl-3-oxosuccinate (R01652). Non-enzymatic.

## dTDP-L-Rha biosynthesis, Glc-1P => dTDP-L-Rha (module M00793, complete in this genome)
Step 1: D-Glucose 1-phosphate <=> dTDP-glucose. dTTP + D-Glucose 1-phosphate <=> Diphosphate + dTDP-glucose (R02328, EC 2.7.7.24). Catalysed by glucose-1-phosphate thymidylyltransferase: rfbA (FXF36_03450).
Step 2: dTDP-glucose <=> dTDP-4-oxo-6-deoxy-D-glucose. dTDP-glucose <=> dTDP-4-oxo-6-deoxy-D-glucose + H2O (R06513, EC 4.2.1.46). Catalysed by dTDP-glucose 4,6-dehydratase: rfbB (FXF36_03065).
Step 3: dTDP-4-oxo-6-deoxy-D-glucose <=> dTDP-4-dehydro-beta-L-rhamnose (R06514, EC 5.1.3.13). Catalysed by dTDP-4-dehydrorhamnose 3,5-epimerase: rfbC (FXF36_03445).
Step 4: dTDP-4-dehydro-beta-L-rhamnose <=> dTDP-L-rhamnose. dTDP-L-rhamnose + NADP+ <=> dTDP-4-dehydro-beta-L-rhamnose + NADPH + H+ (R02777, EC 1.1.1.133). Catalysed by dTDP-4-dehydrorhamnose reductase: rfbD (FXF36_03455).

## Cysteine biosynthesis, serine => cysteine (module M00021, complete in this genome)
Step 1: L-Serine <=> O-Acetyl-L-serine. L-Serine + Acetyl-CoA <=> O-Acetyl-L-serine + CoA (R00586, EC 2.3.1.30). Catalysed by serine O-acetyltransferase: FXF36_06885.
Step 2: O-Acetyl-L-serine + Hydrogen sulfide <=> L-Cysteine. O-Acetyl-L-serine + Hydrogen sulfide <=> L-Cysteine + Acetate (R00897, EC 2.5.1.47). Catalysed by cysteine synthase: cysK (FXF36_11230).

## Riboflavin biosynthesis, plants and bacteria, GTP => riboflavin/FMN/FAD (module M00125, partly present)
Step 1: GTP <=> 2,5-Diamino-6-(5-phospho-D-ribosylamino)pyrimidin-4(3H)-one. GTP + 4 H2O <=> Formate + 2,5-Diamino-6-(5-phospho-D-ribosylamino)pyrimidin-4(3H)-one + 2 Orthophosphate (R00425, EC 3.5.4.25). Catalysed by 3,4-dihydroxy 2-butanone 4-phosphate synthase / GTP cyclohydrolase II: FXF36_05685.
Step 2: 2,5-Diamino-6-(5-phospho-D-ribosylamino)pyrimidin-4(3H)-one <=> 5-Amino-6-(5'-phosphoribosylamino)uracil. 2,5-Diamino-6-(5-phospho-D-ribosylamino)pyrimidin-4(3H)-one + H2O <=> 5-Amino-6-(5'-phosphoribosylamino)uracil + Ammonia (R03459, EC 3.5.4.26). Catalysed by diaminohydroxyphosphoribosylaminopyrimidine deaminase / 5-amino-6-(5-phosphoribosylamino)uracil reductase: ribD (FXF36_05710).
Step 3: 5-Amino-6-(5'-phosphoribosylamino)uracil <=> 5-Amino-6-(5'-phospho-D-ribitylamino)uracil. 5-Amino-6-(5'-phospho-D-ribitylamino)uracil + NADP+ <=> 5-Amino-6-(5'-phosphoribosylamino)uracil + NADPH + H+ (R03458, EC 1.1.1.193). Catalysed by diaminohydroxyphosphoribosylaminopyrimidine deaminase / 5-amino-6-(5-phosphoribosylamino)uracil reductase: ribD.
Step 4: 5-Amino-6-(5'-phospho-D-ribitylamino)uracil <=> 5-Amino-6-(1-D-ribitylamino)uracil. Reaction R07280. No gene is listed for this step.
Step 5: New starting compound: D-Ribulose 5-phosphate <=> L-3,4-Dihydroxybutan-2-one 4-phosphate. D-Ribulose 5-phosphate <=> L-3,4-Dihydroxybutan-2-one 4-phosphate + Formate (R07281, EC 4.1.99.12). Catalysed by 3,4-dihydroxy 2-butanone 4-phosphate synthase / GTP cyclohydrolase II: FXF36_05685.
Step 6: 5-Amino-6-(1-D-ribitylamino)uracil + L-3,4-Dihydroxybutan-2-one 4-phosphate <=> 6,7-Dimethyl-8-(D-ribityl)lumazine. 5-Amino-6-(1-D-ribitylamino)uracil + L-3,4-Dihydroxybutan-2-one 4-phosphate <=> 6,7-Dimethyl-8-(D-ribityl)lumazine + 2 H2O + Orthophosphate (R04457, EC 2.5.1.78). Catalysed by 6,7-dimethyl-8-ribityllumazine synthase: FXF36_05680.
Step 7: 6,7-Dimethyl-8-(D-ribityl)lumazine <=> Riboflavin. 2 6,7-Dimethyl-8-(D-ribityl)lumazine <=> Riboflavin + 5-Amino-6-(1-D-ribitylamino)uracil (R00066, EC 2.5.1.9). Catalysed by riboflavin synthase: FXF36_05705.
Step 8: Riboflavin <=> FMN. ATP + Riboflavin <=> ADP + FMN (R00549, EC 2.7.1.26). Catalysed by riboflavin kinase / FMN adenylyltransferase: FXF36_12785.
Step 9: FMN <=> FAD. ATP + FMN <=> Diphosphate + FAD (R00161, EC 2.7.7.2). Catalysed by riboflavin kinase / FMN adenylyltransferase: FXF36_12785.

## C5 isoprenoid biosynthesis, non-mevalonate pathway (module M00096, partly present)
Step 1: D-Glyceraldehyde 3-phosphate + Pyruvate <=> 1-Deoxy-D-xylulose 5-phosphate. Pyruvate + D-Glyceraldehyde 3-phosphate <=> 1-Deoxy-D-xylulose 5-phosphate + CO2 (R05636, EC 2.2.1.7). Catalysed by 1-deoxy-D-xylulose-5-phosphate synthase: dxs (FXF36_13280), FXF36_15980.
Step 2: 1-Deoxy-D-xylulose 5-phosphate <=> 2-C-Methyl-D-erythritol 4-phosphate. 2-C-Methyl-D-erythritol 4-phosphate + NADP+ <=> 1-Deoxy-D-xylulose 5-phosphate + NADPH + H+ (R05688, EC 1.1.1.267). Catalysed by 1-deoxy-D-xylulose-5-phosphate reductoisomerase: FXF36_11865.
Step 3: 2-C-Methyl-D-erythritol 4-phosphate <=> 4-(Cytidine 5'-diphospho)-2-C-methyl-D-erythritol. 2-C-Methyl-D-erythritol 4-phosphate + CTP <=> 4-(Cytidine 5'-diphospho)-2-C-methyl-D-erythritol + Diphosphate (R05633, EC 2.7.7.60). Catalysed by 2-C-methyl-D-erythritol 4-phosphate cytidylyltransferase: ispD (FXF36_07450).
Step 4: 4-(Cytidine 5'-diphospho)-2-C-methyl-D-erythritol <=> 2-Phospho-4-(cytidine 5'-diphospho)-2-C-methyl-D-erythritol. 4-(Cytidine 5'-diphospho)-2-C-methyl-D-erythritol + ATP <=> 2-Phospho-4-(cytidine 5'-diphospho)-2-C-methyl-D-erythritol + ADP (R05634, EC 2.7.1.148). Catalysed by 4-diphosphocytidyl-2-C-methyl-D-erythritol kinase: FXF36_02520.
Step 5: 2-Phospho-4-(cytidine 5'-diphospho)-2-C-methyl-D-erythritol <=> 2-C-Methyl-D-erythritol 2,4-cyclodiphosphate. 2-Phospho-4-(cytidine 5'-diphospho)-2-C-methyl-D-erythritol <=> 2-C-Methyl-D-erythritol 2,4-cyclodiphosphate + CMP (R05637, EC 4.6.1.12). Catalysed by 2-C-methyl-D-erythritol 2,4-cyclodiphosphate synthase: FXF36_13945.
Step 6: 2-C-Methyl-D-erythritol 2,4-cyclodiphosphate <=> 1-Hydroxy-2-methyl-2-butenyl 4-diphosphate. 2-C-Methyl-D-erythritol 2,4-cyclodiphosphate + 2 Reduced ferredoxin <=> 1-Hydroxy-2-methyl-2-butenyl 4-diphosphate + H2O + 2 Oxidized ferredoxin (R08689, EC 1.17.7.1). Catalysed by (E)-4-hydroxy-3-methylbut-2-enyl-diphosphate synthase: ispG (FXF36_11875). Alternatively: 1-Hydroxy-2-methyl-2-butenyl 4-diphosphate + H2O + Oxidized flavodoxin <=> 2-C-Methyl-D-erythritol 2,4-cyclodiphosphate + Reduced flavodoxin (R10859, EC 1.17.7.3). Catalysed by (E)-4-hydroxy-3-methylbut-2-enyl-diphosphate synthase: ispG.
Step 7: 1-Hydroxy-2-methyl-2-butenyl 4-diphosphate <=> Isopentenyl diphosphate. 1-Hydroxy-2-methyl-2-butenyl 4-diphosphate + 2 Reduced ferredoxin + 2 H+ <=> Isopentenyl diphosphate + 2 Oxidized ferredoxin + H2O (R05884, EC 1.17.7.4). Catalysed by 4-hydroxy-3-methylbut-2-en-1-yl diphosphate reductase: ispH (FXF36_12685).
Step 8: Isopentenyl diphosphate <=> Dimethylallyl diphosphate. Reaction R01123. No gene is listed for this step.

## Shikimate pathway, phosphoenolpyruvate + erythrose-4P => chorismate (module M00022, partly present)
Step 1: Phosphoenolpyruvate + D-Erythrose 4-phosphate <=> 2-Dehydro-3-deoxy-D-arabino-heptonate 7-phosphate. Phosphoenolpyruvate + D-Erythrose 4-phosphate + H2O <=> 2-Dehydro-3-deoxy-D-arabino-heptonate 7-phosphate + Orthophosphate (R01826, EC 2.5.1.54). Catalysed by 3-deoxy-7-phosphoheptulonate synthase: FXF36_13405.
Step 2: 2-Dehydro-3-deoxy-D-arabino-heptonate 7-phosphate <=> 3-Dehydroquinate. 2-Dehydro-3-deoxy-D-arabino-heptonate 7-phosphate <=> 3-Dehydroquinate + Orthophosphate (R03083, EC 4.2.3.4). Catalysed by 3-dehydroquinate synthase: aroB (FXF36_12370).
Step 3: 3-Dehydroquinate <=> 3-Dehydroshikimate. 3-Dehydroquinate <=> 3-Dehydroshikimate + H2O (R03084, EC 4.2.1.10). Catalysed by 3-dehydroquinate dehydratase I: FXF36_13905.
Step 4: 3-Dehydroshikimate <=> Shikimate. Reaction R02413. No gene is listed for this step.
Step 5: Shikimate <=> Shikimate 3-phosphate. ATP + Shikimate <=> ADP + Shikimate 3-phosphate (R02412, EC 2.7.1.71). Catalysed by shikimate kinase: FXF36_05805, FXF36_13880.
Step 6: Shikimate 3-phosphate <=> 5-O-(1-Carboxyvinyl)-3-phosphoshikimate. Phosphoenolpyruvate + Shikimate 3-phosphate <=> Orthophosphate + 5-O-(1-Carboxyvinyl)-3-phosphoshikimate (R03460, EC 2.5.1.19). Catalysed by 3-phosphoshikimate 1-carboxyvinyltransferase: aroA (FXF36_12760).
Step 7: 5-O-(1-Carboxyvinyl)-3-phosphoshikimate <=> Chorismate. 5-O-(1-Carboxyvinyl)-3-phosphoshikimate <=> Chorismate + Orthophosphate (R01714, EC 4.2.3.5). Catalysed by chorismate synthase: aroC (FXF36_12985).

## Ornithine-ammonia cycle (module M00978, partly present)
Step 1: Ammonia <=> L-Glutamine. ATP + L-Glutamate + Ammonia <=> ADP + Orthophosphate + L-Glutamine (R00253, EC 6.3.1.2). Catalysed by glutamine synthetase: FXF36_07620, FXF36_10970, FXF36_10985.
Step 2: L-Glutamine <=> Carbamoyl phosphate. 2 ATP + L-Glutamine + HCO3- + H2O <=> 2 ADP + Orthophosphate + L-Glutamate + Carbamoyl phosphate (R00575, EC 6.3.5.5). Catalysed by carbamoyl-phosphate synthase large subunit: carB (FXF36_13720); carbamoyl-phosphate synthase small subunit: FXF36_13725.
Step 3: Carbamoyl phosphate <=> L-Citrulline. Carbamoyl phosphate + L-Ornithine <=> Orthophosphate + L-Citrulline (R01398, EC 2.1.3.3). Catalysed by ornithine carbamoyltransferase: argF (FXF36_03755).
Step 4: L-Citrulline <=> N-(L-Arginino)succinate. ATP + L-Citrulline + L-Aspartate <=> AMP + Diphosphate + N-(L-Arginino)succinate (R01954, EC 6.3.4.5). Catalysed by argininosuccinate synthase: FXF36_11435.
Step 5: N-(L-Arginino)succinate <=> L-Arginine. N-(L-Arginino)succinate <=> Fumarate + L-Arginine (R01086, EC 4.3.2.1). Catalysed by argininosuccinate lyase: argH (FXF36_13215).
Step 6: L-Arginine <=> CO2 + Ammonia. Reaction R13308. No gene is listed for this step.

## Pantothenate biosynthesis, valine/L-aspartate => pantothenate (module M00119, partly present)
Step 1: L-Valine <=> 3-Methyl-2-oxobutanoic acid. Reaction R01214 (FXF36_05580), as in step 5 of module M00019.
Step 2: 3-Methyl-2-oxobutanoic acid <=> 2-Dehydropantoate. 5,10-Methylenetetrahydrofolate + 3-Methyl-2-oxobutanoic acid + H2O <=> Tetrahydrofolate + 2-Dehydropantoate (R01226, EC 2.1.2.11). Catalysed by 3-methyl-2-oxobutanoate hydroxymethyltransferase: panB (FXF36_06870).
Step 3: 2-Dehydropantoate <=> (R)-Pantoate. Reaction R02472. No gene is listed for this step.
Step 4: New starting compound: L-Aspartate <=> beta-Alanine. L-Aspartate <=> beta-Alanine + CO2 (R00489, EC 4.1.1.11). Catalysed by aspartate 1-decarboxylase: FXF36_06860.
Step 5: (R)-Pantoate + beta-Alanine <=> Pantothenate. ATP + (R)-Pantoate + beta-Alanine <=> AMP + Diphosphate + Pantothenate (R02473, EC 6.3.2.1). Catalysed by pantoate--beta-alanine ligase: FXF36_06865.

## Trehalose biosynthesis, D-glucose-1P => trehalose (module M00565, partly present)
Step 1: D-Glucose 1-phosphate <=> ADP-glucose. ATP + D-Glucose 1-phosphate <=> Diphosphate + ADP-glucose (R00948, EC 2.7.7.27). Catalysed by glucose-1-phosphate adenylyltransferase: glgD (FXF36_05650), FXF36_05655, glgD (FXF36_09270), FXF36_09275.
Step 2: ADP-glucose <=> Amylose. ADP-glucose + Amylose <=> ADP + Amylose (R02421, EC 2.4.1.21). Catalysed by starch synthase: FXF36_12220.
Step 3: Amylose <=> Starch (R02110, EC 2.4.1.18). Catalysed by 1,4-alpha-glucan branching enzyme: glgB (FXF36_04695).
Step 4: Starch <=> Maltodextrin. Starch + n H2O <=> (n+1) Maltodextrin (R11261, EC 3.2.1.68). Catalysed by isoamylase: FXF36_11600.
Step 5: Maltodextrin <=> 1-alpha-D-[(1->4)-alpha-D-Glucosyl](n-1)-alpha-D-glucopyranoside. Reaction R01824. No gene is listed for this step.
Step 6: 1-alpha-D-[(1->4)-alpha-D-Glucosyl](n-1)-alpha-D-glucopyranoside <=> alpha,alpha-Trehalose. Reaction R11256. No gene is listed for this step.

## Phenylalanine biosynthesis, chorismate => phenylpyruvate => phenylalanine (module M00024, partly present)
Step 1: Chorismate <=> Prephenate (R01715, EC 5.4.99.5). Catalysed by chorismate mutase: FXF36_07550; chorismate mutase / prephenate dehydratase: pheA (FXF36_11890).
Step 2: Prephenate <=> Phenylpyruvate. Prephenate <=> Phenylpyruvate + H2O + CO2 (R01373, EC 4.2.1.51). Catalysed by chorismate mutase / prephenate dehydratase: pheA.
Step 3: Phenylpyruvate <=> L-Phenylalanine. L-Phenylalanine + 2-Oxoglutarate <=> Phenylpyruvate + L-Glutamate (R00694, EC 2.6.1.1, 2.6.1.9). Catalysed by histidinol-phosphate aminotransferase: FXF36_05895; aspartate aminotransferase: FXF36_04150.

## C10-C20 isoprenoid biosynthesis, bacteria (module M00364, partly present)
Step 1: Dimethylallyl diphosphate + Isopentenyl diphosphate <=> Geranyl diphosphate. Dimethylallyl diphosphate + Isopentenyl diphosphate <=> Diphosphate + Geranyl diphosphate (R01658, EC 2.5.1.1). Catalysed by geranylgeranyl diphosphate synthase, type II: FXF36_13285.
Step 2: Geranyl diphosphate + Isopentenyl diphosphate <=> trans,trans-Farnesyl diphosphate. Geranyl diphosphate + Isopentenyl diphosphate <=> Diphosphate + trans,trans-Farnesyl diphosphate (R02003, EC 2.5.1.10). Catalysed by geranylgeranyl diphosphate synthase, type II: FXF36_13285.
Step 3: trans,trans-Farnesyl diphosphate + Isopentenyl diphosphate <=> Geranylgeranyl diphosphate. trans,trans-Farnesyl diphosphate + Isopentenyl diphosphate <=> Diphosphate + Geranylgeranyl diphosphate (R02061, EC 2.5.1.29). Catalysed by geranylgeranyl diphosphate synthase, type II: FXF36_13285.

## Further reactions
  Acetyl-CoA <=> Acetoacetyl-CoA. 2 Acetyl-CoA <=> CoA + Acetoacetyl-CoA (R00238, EC 2.3.1.9). Catalysed by acetyl-CoA C-acetyltransferase: FXF36_02140.
  2-Phosphoglycolate <=> Glycolate. 2-Phosphoglycolate + H2O <=> Glycolate + Orthophosphate (R01334, EC 3.1.3.18). Catalysed by phosphoglycolate phosphatase: FXF36_03190, FXF36_12140, FXF36_12930.
  Glycine <=> L-Serine. 5,10-Methylenetetrahydrofolate + Glycine + H2O <=> Tetrahydrofolate + L-Serine (R00945, EC 2.1.2.1). Catalysed by glycine hydroxymethyltransferase: FXF36_05570.
  Precorrin 2 <=> Sirohydrochlorin. Precorrin 2 + NAD+ <=> Sirohydrochlorin + NADH + H+ (R03947, EC 1.3.1.76). Catalysed by precorrin-2 dehydrogenase: FXF36_06715.
  Anthraniloyl-CoA <=> 2-Methylquinolin-4-ol. Anthraniloyl-CoA + 2 Malonyl-CoA <=> 2-Methylquinolin-4-ol + 3 CO2 + 3 CoA (R12049, EC 2.3.1.-). Catalysed by acyl carrier protein: FXF36_02500, FXF36_02890, FXF36_08460, acpP (FXF36_11960), FXF36_14945.
  Indoleglycerol phosphate <=> Indole. Indoleglycerol phosphate <=> Indole + D-Glyceraldehyde 3-phosphate (R02340, EC 4.2.1.20). Catalysed by tryptophan synthase alpha chain: FXF36_14050; tryptophan synthase beta chain: trpB.
  L-Methionine <=> S-Adenosyl-L-methionine. Orthophosphate + Diphosphate + S-Adenosyl-L-methionine <=> ATP + L-Methionine + H2O (R00177, EC 2.5.1.6). Catalysed by S-adenosylmethionine synthetase: FXF36_06980, FXF36_08850.
  Acetyl-CoA + Oxaloacetate <=> Citrate. Citrate + CoA <=> Acetyl-CoA + H2O + Oxaloacetate (R00351, EC 2.3.3.1). Catalysed by citrate synthase: FXF36_14150.
  Citrate <=> cis-Aconitate. Citrate <=> cis-Aconitate + H2O (R01325, EC 4.2.1.3). Catalysed by aconitate hydratase: FXF36_04680.
  cis-Aconitate <=> Isocitrate. Isocitrate <=> cis-Aconitate + H2O (R01900, EC 4.2.1.3). Catalysed by aconitate hydratase: FXF36_04680.
  L-Arogenate <=> L-Phenylalanine. L-Arogenate <=> L-Phenylalanine + H2O + CO2 (R00691, EC 4.2.1.51). Catalysed by chorismate mutase / prephenate dehydratase: pheA.
